output_orthofinder_from_HS (PaulineGHG/aucomana): biotin biosynthesis from 8-amino-7-oxononanoate II
Organism: an organism or community that the file does not name
3 reactions and 3 genes.

- (7R,8S)-diaminononanoate + CO2 + ATP → dethiobiotin + phosphate + ADP + 3 H+ in the cytosol. dethiobiotin synthase, encoded by (ECIAI1_1643) or (ECIAI1_0813).
- S-adenosyl-L-methionine + a sulfurated + dethiobiotin + 2 a reduced [2Fe-2S] ferredoxin + H+ → an unsulfurated + 4,5-secobiotin + 5'-deoxyadenosine + L-methionine + 2 an oxidized [2Fe-2S] ferredoxin in the cytosol. biotin synthase, encoded by ECIAI1_0810.
- S-adenosyl-L-methionine + 4,5-secobiotin → biotin + 5'-deoxyadenosine + L-methionine + H+ in the cytosol. biotin synthase, encoded by ECIAI1_0810.